One subsystem of bin36.mdl (vicru93/Community-scale-metabolic-modelling-in-AD), a genome-scale metabolic model of an organism or community that the file does not name: 7 reactions and 10 genes.
The model file names no subsystems; reactions are grouped by the subsystem or pathway that their identifiers have in BiGG, VMH, KEGG or MetaCyc, so a group may be only a fragment of its pathway.

reaction | equation | compartment | EC | gene rule | PMID
prenyltransferase | Geranylgeranyl diphosphate + DL-Glyceryl 1-phosphate -> PPi + H+ + 3-(O-geranylgeranyl)-sn-glycerol 1-phosphate | cytosol | 2.5.1.41 | bin36.fa_assembly.RAST.CDS.604_mRNA and bin36.fa_assembly.RAST.CDS.604 | -
geranylgeranyloxyglycerol phosphate geranylgeranyltransferase | Geranylgeranyl diphosphate + 3-(O-geranylgeranyl)-sn-glycerol 1-phosphate -> PPi + H+ + 2,3-Bis-O-(geranylgeranyl)glycerol 1-phosphate | cytosol | 2.5.1.42 | bin36.fa_assembly.RAST.CDS.552_mRNA and bin36.fa_assembly.RAST.CDS.552 | -
[c0] | 16 Oxidized-ferredoxins + (2S)-2,3-bis{[(3R,7R,11R)-3,7,11,15-tetramethylhexadecyl]oxy}propyl phosphate <-> 16 H+ + 2,3-Bis-O-(geranylgeranyl)glycerol 1-phosphate + 16 Reduced-ferredoxins | cytosol | - | bin36.fa_assembly.RAST.CDS.664 and bin36.fa_assembly.RAST.CDS.663_mRNA and bin36.fa_assembly.RAST.CDS.663 and bin36.fa_assembly.RAST.CDS.664_mRNA | -
[c0] | CTP + (2S)-2,3-bis{[(3R,7R,11R)-3,7,11,15-tetramethylhexadecyl]oxy}propyl phosphate <-> PPi + 5'-O-[({[(2S)-2,3-bis{[(3R,7R,11R)-3,7,11,15-tetramethylhexadecyl]oxy}propoxy]phosphinato}oxy)phosphinato]cytidine | cytosol | 2.7.7.67 | bin36.fa_assembly.RAST.CDS.347 and bin36.fa_assembly.RAST.CDS.347_mRNA | -
rxn41413_c0 | L-Serine + 5'-O-[({[(2S)-2,3-bis{[(3R,7R,11R)-3,7,11,15-tetramethylhexadecyl]oxy}propoxy]phosphinato}oxy)phosphinato]cytidine -> CMP + H+ + (2S,8S,13R,17R,21R)-2-azaniumyl-13,17,21,25-tetramethyl-5-oxido-8-{[(3R,7R,11R)-3,7,11,15-tetramethylhexadecyl]oxy}-4,6,10-trioxa-5-phosphahexacosan-1-oate 5-oxide | cytosol | 2.7.8.38 | - | -
rxn45998_c0 | H+ + (2S,8S,13R,17R,21R)-2-azaniumyl-13,17,21,25-tetramethyl-5-oxido-8-{[(3R,7R,11R)-3,7,11,15-tetramethylhexadecyl]oxy}-4,6,10-trioxa-5-phosphahexacosan-1-oate 5-oxide -> CO2 + 2,3-O-phytanyl-sn-glycero-1-phosphoethanolamine | cytosol | - | - | -
archaetidylserine decarboxylase | H+ + (2S,8S,12E,16E,20E)-2-azaniumyl-13,17,21,25-tetramethyl-5-oxido-8-{[(2E,6E,10E)-3,7,11,15-tetramethylhexadeca-2,6,10,14-tetraen-1-yl]oxy}-4,6,10-trioxa-5-phosphahexacosa-12,16,20,24-tetraen-1-oate 5-oxide -> CO2 + 2,3-bis-O-geranylgeranyl-sn-glycero-1-phosphoethanolamine | cytosol | - | - | -

Subsystem: archaetidylserine and archaetidylethanolamine biosynthesis